One subsystem of nies144 (asaldivar93/haematococcus_lacustris), a genome-scale metabolic model of an organism or community that the file does not name: 15 reactions and 3 genes.

reaction | equation | compartment | EC | gene rule | PMID
ATP:1D-myo-inositol-1,3,4-trisphosphate 6-phosphotransferase | ATP + 1D-myo-Inositol 1,3,4-trisphosphate => ADP + H+ + 1D-myo-Inositol 1,3,4,6-tetrakisphosphate | cytoplasm | 2.7.1.159 | - | -
inositol-tetrakisphosphate 5-kinase | ATP + H+ + 1D-myo-Inositol 1,3,4,6-tetrakisphosphate => ADP + 1D-myo-Inositol 1,3,4,5,6-pentakisphosphate | cytoplasm | - | - | -
inositol-tetrakisphosphate 1-kinase | ATP + H+ + 1D-myo-Inositol 3,4,5,6-tetrakisphosphate => ADP + 1D-myo-Inositol 1,3,4,5,6-pentakisphosphate | cytoplasm | - | - | -
inositol-tetrakisphosphate 1-kinase | ATP + 1D-myo-Inositol 1,3,4-trisphosphate => ADP + H+ + 1D-myo-Inositol 1,3,4,5-tetrakisphosphate | cytoplasm | - | - | -
D-myo-Inositol 1,3,4,5-tetrakisphosphate 3-phosphohydrolase | H2O + 1D-myo-Inositol 1,3,4,5-tetrakisphosphate => 1D-myo-Inositol 1,4,5-trisphosphate + Phosphate | cytoplasm | - | - | -
ATP:1D-myo-inositol-1,4,5-trisphosphate 6-phosphotransferase | ATP + 1D-myo-Inositol 1,4,5-trisphosphate => ADP + H+ + 1D-myo-Inositol 1,4,5,6-tetrakisphosphate | cytoplasm | - | - | -
ATP:1D-myo-Inositol 1,4,5,6-tetrakisphosphate phosphotransferase | ATP + H+ + 1D-myo-Inositol 1,4,5,6-tetrakisphosphate => ADP + 1D-myo-Inositol 1,3,4,5,6-pentakisphosphate | cytoplasm | - | - | -
D-myo-Inositol-1,4,5-trisphosphate 5-phosphohydrolase | H2O + 1D-myo-Inositol 1,4,5-trisphosphate => 1D-myo-Inositol 1,4-bisphosphate + Phosphate | cytoplasm | - | - | -
D-myo-Inositol-1,4-bisphosphate 1-phosphohydrolase | H2O + 1D-myo-Inositol 1,4-bisphosphate => 1D-myo-Inositol 4-phosphate + Phosphate | cytoplasm | 3.1.3.57 | GFH11997.1 or GFH07592.1 | -
1D-myo-Inositol 4-phosphate phosphohydrolase | H2O + 1D-myo-Inositol 4-phosphate => myo-Inositol + Phosphate | cytoplasm | 3.1.3.25 | GFH11997.1 or GFH07592.1 or GFH11997.1 or GFH07592.1 | -
D-myo-Inositol 1,3,4-trisphosphate 1-phosphohydrolase | H2O + 1D-myo-Inositol 1,3,4-trisphosphate => 1D-myo-Inositol 3,4-bisphosphate + Phosphate | cytoplasm | 3.1.3.57 | GFH11997.1 or GFH07592.1 | -
D-myo-Inositol-3,4-bisphosphate 4-phosphohydrolase | H2O + 1D-myo-Inositol 3,4-bisphosphate => 1D-myo-Inositol 3-phosphate + Phosphate | cytoplasm | 3.1.3.66 | - | -
1D-myo-Inositol 3-phosphate phosphohydrolase | H2O + 1D-myo-Inositol 3-phosphate => myo-Inositol + Phosphate | cytoplasm | 3.1.3.25 | GFH11997.1 or GFH07592.1 or GFH11997.1 or GFH07592.1 | -
1D-myo-Inositol 1-phosphate phosphohydrolase | H2O + 1D-myo-Inositol 1-phosphate => myo-Inositol + Phosphate | cytoplasm | 3.1.3.25 | GFH11997.1 or GFH07592.1 or GFH11997.1 or GFH07592.1 | -
methylmalonate-semialdehyde dehydrogenase (acylating) | CoA + Malonate semialdehyde (3-oxopropanoate) + NAD+ => Acetyl-CoA + CO2 + NADH | mitochondrion | 1.2.1, 1.2.1.18, 1.2.1.27 | GFH17573.1 | -

Subsystem: G_Inositol phosphate metabolism